One subsystem of RA9 (SystemsBioinformatics/pub-data), a genome-scale metabolic model of Pseudomonas putida KT2440: 6 reactions and 11 genes.

reaction | equation | compartment | EC | gene rule | PMID
aspartate semialdehyde dehydrogenase;aspartate-semialdehyde dehydrogenase;aspartate-beta-semialdehyde dehydrogenase | L-aspartate-semialdehyde + NADP+ + phosphate <-> L-aspartyl-4-phosphate + NADPH + H+ | system | 1.2.1.11 | PP_1989 or PP_1992 | -
aspartate kinase;aspartokinase | ATP + L-aspartate <-> ADP + L-aspartyl-4-phosphate | system | 2.7.2.4 | PP_4473 | -
4-hydroxy-tetrahydrodipicolinate synthase | L-aspartate-semialdehyde + pyruvate -> (2S,4S)-4-hydroxy-2,3,4,5-tetrahydrodipicolinate + H+ + H2O | system | 4.3.3.7 | PP_1237 or PP_2036 or PP_2639 | 20503968
4-hydroxy-tetrahydrodipicolinate reductase | (2S,4S)-4-hydroxy-2,3,4,5-tetrahydrodipicolinate + NADPH + H+ -> (S)-2,3,4,5-tetrahydrodipicolinate + NADP+ + H2O | system | 1.17.1.8 | PP_4725 | 4378965
diaminopimelate epimerase | L,L-diaminopimelate <-> meso-diaminopimelate | system | 5.1.1.7 | PP_3790 or PP_5228 | -
diaminopimelate decarboxylase | meso-diaminopimelate + H+ -> CO2 + L-lysine | system | 4.1.1.20 | PP_2077 or PP_5227 | -

Subsystem: L-lysine biosynthesis II